Cardiolipin Biosynthesis CL(18:1(9Z)/18:1(9Z)/16:0/18:0) (SMP0652730)

Organism: Rattus norvegicus
Category: Metabolite Pathway / Metabolic
Propagated by homology from SMP0214590

Summary:
Cardiolipin (CL) is an important component of the inner mitochondrial membrane where it constitutes about 20% of the total lipid composition. It is essential for the optimal function of numerous enzymes that are involved in mitochondrial energy metabolism (Wikipedia). Cardiolipin biosynthesis occurs mainly in the mitochondria, but there also exists an alternative synthesis route for CDP-diacylglycerol that takes place in the endoplasmic reticulum. This second route may supplement this pathway. All membrane-localized enzymes are coloured dark green in the image. First, dihydroxyacetone phosphate (or glycerone phosphate) from glycolysis is used by the cytosolic enzyme glycerol-3-phosphate dehydrogenase [NAD(+)] to synthesize sn-glycerol 3-phosphate. Second, the mitochondrial outer membrane enzyme glycerol-3-phosphate acyltransferase esterifies an acyl-group to the sn-1 position of sn-glycerol 3-phosphate to form 1-acyl-sn-glycerol 3-phosphate (lysophosphatidic acid or LPA). Third, the enzyme 1-acyl-sn-glycerol-3-phosphate acyltransferase converts LPA into phosphatidic acid (PA or 1,2-diacyl-sn-glycerol 3-phosphate) by esterifying an acyl-group to the sn-2 position of the glycerol backbone. PA is then transferred to the inner mitochondrial membrane to continue cardiolipin synthesis. Fourth, magnesium-dependent phosphatidate cytidylyltransferase catalyzes the conversion of PA into CDP-diacylglycerol. Fifth, CDP-diacylglycerol--glycerol-3-phosphate 3-phosphatidyltransferase synthesizes phosphatidylglycerophosphate (PGP). Sixth, phosphatidylglycerophosphatase and protein-tyrosine phosphatase dephosphorylates PGP to form phosphatidylglycerol (PG). Last, cardiolipin synthase catalyzes the synthesis of cardiolipin by transferring a phosphatidyl group from a second CDP-diacylglycerol to PG. It requires a divalent metal cation cofactor.

References:
PMID 15057822, PMID 22673903, PMID 15489334, PMID 15632090